# Cardiolipin Biosynthesis CL(14:1(11Z)/15:0/15:1(9Z)/20:1(13Z)) (PW009735)

Organism: Saccharomyces cerevisiae S288C
Source: YMDB

## Reactions of these enzymes among the pathway's metabolites
1. PA(14:1(11Z)/15:0) + Hydrogen Ion + Cytidine triphosphate => Pyrophosphate + CDP-DG(14:1(11Z)/15:0); enzyme: Phosphatidate cytidylyltransferase (CDS1), Phosphatidate cytidylyltransferase, mitochondrial (TAM41)
2. CDP-DG(14:1(11Z)/15:0) + Glycerol 3-phosphate => PGP(16:0/16:0) + Hydrogen Ion + Cytidine monophosphate; enzyme: CDP-diacylglycerol--glycerol-3-phosphate 3-phosphatidyltransferase (PGS1)
3. PGP(16:0/16:0) + water => phosphate + PG(16:0/16:0); enzyme: Phosphatidylglycerophosphatase GEP4, mitochondrial (GEP4)
4. PG(16:0/16:0) + CDP-DG(15:1(9Z)/20:1(13Z)) => Cytidine monophosphate + Hydrogen Ion + CL(14:1(11Z)/15:0/15:1(9Z)/20:1(13Z)); enzyme: Cardiolipin synthase (CRD1)
5. CL(14:1(11Z)/15:0/15:1(9Z)/20:1(13Z)) => 1-MLCL(0:0/16:0/16:0/16:0); enzyme: Cld1p (N1P9W4)
6. 2-MLCL(16:0/16:0/16:0/0:0) => CL(14:1(11Z)/15:0/15:1(9Z)/20:1(13Z)); enzyme: Taz1p (N1NWI7)

## Proteins
Probable 1-acyl-sn-glycerol-3-phosphate acyltransferase (SLC1, YDL052C, P33333); Glycerol-3-phosphate O-acyltransferase 1 (GPT1, YBL011W, P32784); Glycerol-3-phosphate O-acyltransferase 2 (GPT2, YKR067W, P36148); Lysophospholipid acyltransferase (ALE1, YOR175C, Q08548); CDP-diacylglycerol--glycerol-3-phosphate 3-phosphatidyltransferase (PGS1, YCL004W, P25578); Phosphatidate cytidylyltransferase (CDS1, YBR029C, P38221); Cardiolipin synthase (CRD1, YDL142C, Q07560); Lipase 5 (TGL5, YOR081C, Q12043); Lipase 4 (TGL4, YKR089C, P36165); Phosphatidylglycerophosphatase GEP4, mitochondrial (GEP4, YHR100C, P38812); Taz1p (N1NWI7); Cld1p (N1P9W4); Mitochondrial distribution and morphology protein 35 (MDM35, YKL053C-A, O60200); Mitochondrial distribution and morphology protein 10 (MDM10, YAL010C, P18409); Maintenance of mitochondrial morphology protein 1 (MMM1, YLL006W, P41800); Mitochondrial distribution and morphology protein 34 (MDM34, YGL219C, P53083); Phosphatidate cytidylyltransferase, mitochondrial (TAM41, YGR046W, P53230); Protein UPS1, mitochondrial (UPS1, YLR193C, Q05776); Lysophosphatidic acid:oleoyl-CoA acyltransferase 1 (LOA1, YPR139C, Q06508); Mitochondrial distribution and morphology protein 12 (MDM12, YOL009C, Q92328)

## Metabolites
Coenzyme A; Glycerol 3-phosphate; Pyrophosphate; LPA(16:0/0:0); Cytidine triphosphate; Palmityl-CoA; Dihydroxyacetone phosphate; Cytidine monophosphate; NADPH; NADP; hexadec-2-enoyl-CoA; palmitoyl-CoA; hydron; water; phosphate; PA(16:0/16:1(9Z)); CL(14:1(11Z)/15:0/15:1(9Z)/20:1(13Z)); 1-MLCL(0:0/16:0/16:0/16:0); 2-MLCL(16:0/16:0/16:0/0:0); CDP-DG(14:1(11Z)/15:0); CDP-DG(15:1(9Z)/20:1(13Z)); PA(14:1(11Z)/15:0); PGP(16:0/16:0); PG(16:0/16:0); Glycerone phosphate